One subsystem of bin1 (pavan-kumar-s/community_modelling), a genome-scale metabolic model of an organism or community that the file does not name: 29 reactions and 4 genes.

- 3-Hydroxypropanoyl-CoA <=> H2O + Acrylyl-CoA in the cytosol. 3-Hydroxypropionyl-CoA hydro-lyase (EC 4.2.1.17), encoded by (NODE_1_28920_31061 or NODE_32_83796_81610 or NODE_43_4308_6494) and NODE_1_823514_824236. KEGG R03045; MetaNetX MNXR100691.
- (S)-3-Hydroxybutyryl-CoA <=> (R)-3-Hydroxybutanoyl-CoA in the cytosol. (S)-3-Hydroxybutanoyl-CoA 3-epimerase (EC 5.1.2.3), encoded by NODE_1_28920_31061 or NODE_32_83796_81610 or NODE_43_4308_6494. KEGG R03276; MetaNetX MNXR108069.
- (3Z)-Dodecenoyl-CoA <=> H+ + (2E)-Dodecenoyl-CoA in the cytosol. 3-cis-Dodecenoyl-CoA delta3-cis-delta2-trans-isomerase (EC 5.3.3.8), encoded by NODE_1_28920_31061 or NODE_32_83796_81610 or NODE_43_4308_6494. KEGG R04100; MetaNetX MNXR108657.
- (S)-3-Hydroxydodecanoyl-CoA <=> H2O + (2E)-Dodecenoyl-CoA in the cytosol. (S)-3-Hydroxydodecanoyl-CoA hydro-lyase (EC 4.2.1.17), encoded by (NODE_1_28920_31061 or NODE_32_83796_81610 or NODE_43_4308_6494) and NODE_1_823514_824236. KEGG R04170; MetaNetX MNXR97890.
- 3-Hydroxyisovaleryl-CoA <=> H2O + H+ + Dimethylacryloyl-CoA in the cytosol. 3-Hydroxyisopentyl-CoA hydro-lyase (EC 4.2.1.17), encoded by (NODE_1_28920_31061 or NODE_32_83796_81610 or NODE_43_4308_6494) and NODE_1_823514_824236. KEGG R04137; MetaNetX MNXR97882.
- 2-methyl-3-hydroxy-butyryl-CoA <=> H2O + Tiglyl-CoA in the cytosol. (2S,3S)-3-Hydroxy-2-methylbutanoyl-CoA hydro-liase (EC 4.2.1.17), encoded by (NODE_1_28920_31061 or NODE_32_83796_81610 or NODE_43_4308_6494) and NODE_1_823514_824236. KEGG R04204; MetaNetX MNXR97894.
- H2O + H+ + Tiglyl-CoA <=> 3-Hydroxy-2-methyl-butyryl-CoA in the cytosol. Enoyl-CoA-hydratase-1 (EC 4.2.1.17), encoded by (NODE_1_28920_31061 or NODE_32_83796_81610 or NODE_43_4308_6494) and NODE_1_823514_824236.
- H2O + Methacrylyl-CoA <=> (S)-3-Hydroxyisobutyryl-CoA in the cytosol. (S)-3-Hydroxyisobutyryl-CoA hydro-lyase (EC 4.2.1.17), encoded by (NODE_1_28920_31061 or NODE_32_83796_81610 or NODE_43_4308_6494) and NODE_1_823514_824236. MetaNetX MNXR97885.
- (S)-3-Hydroxyhexadecanoyl-CoA <=> H2O + (2E)-Hexadecenoyl-CoA in the cytosol. (S)-3-Hydroxyhexadecanoyl-CoA hydro-lyase (EC 4.2.1.17), encoded by (NODE_1_28920_31061 or NODE_32_83796_81610 or NODE_43_4308_6494) and NODE_1_823514_824236. KEGG R04738; MetaNetX MNXR97892.
- (S)-3-Hydroxytetradecanoyl-CoA <=> H2O + (2E)-Tetradecenoyl-CoA in the cytosol. (S)-3-Hydroxytetradecanoyl-CoA hydro-lyase (EC 4.2.1.17), encoded by (NODE_1_28920_31061 or NODE_32_83796_81610 or NODE_43_4308_6494) and NODE_1_823514_824236. KEGG R04740; MetaNetX MNXR97891.
- (S)-Hydroxydecanoyl-CoA <=> H2O + (2E)-Decenoyl-CoA in the cytosol. (S)-Hydroxydecanoyl-CoA hydro-lyase (EC 4.2.1.17), encoded by (NODE_1_28920_31061 or NODE_32_83796_81610 or NODE_43_4308_6494) and NODE_1_823514_824236. KEGG R04744; MetaNetX MNXR97889.
- (S)-Hydroxyoctanoyl-CoA <=> H2O + (2E)-Octenoyl-CoA in the cytosol. (S)-Hydroxyoctanoyl-CoA hydro-lyase (EC 4.2.1.17), encoded by (NODE_1_28920_31061 or NODE_32_83796_81610 or NODE_43_4308_6494) and NODE_1_823514_824236. KEGG R04746; MetaNetX MNXR97888.
- (S)-Hydroxyhexanoyl-CoA <=> H2O + (2E)-Hexenoyl-CoA in the cytosol. (S)-Hydroxyhexanoyl-CoA hydro-lyase (EC 4.2.1.17), encoded by (NODE_1_28920_31061 or NODE_32_83796_81610 or NODE_43_4308_6494) and NODE_1_823514_824236. KEGG R04749; MetaNetX MNXR97886.
- cis,cis-3,6-Dodecadienoyl-CoA <=> trans,cis-Lauro-2,6-dienoyl-CoA in the cytosol. cis,cis-3,6-Dodecadienoyl-CoA delta3-cis-delta2-trans-isomerase (EC 5.3.3.8), encoded by NODE_1_28920_31061 or NODE_32_83796_81610 or NODE_43_4308_6494. KEGG R04756; MetaNetX MNXR109096.
- H2O + cis-2-Methyl-5-isopropylhexa-2,5-dienoyl-CoA <=> 3-Hydroxy-2,6-dimethyl-5-methylene-heptanoyl-CoA in the cytosol. cis-2-Methyl-5-isopropylhexa-2,5-dienoyl-CoA hydro-lyase (EC 4.2.1.17), encoded by (NODE_1_28920_31061 or NODE_32_83796_81610 or NODE_43_4308_6494) and NODE_1_823514_824236. KEGG R06411; MetaNetX MNXR110228.
- H2O + trans-2-Methyl-5-isopropylhexa-2,5-dienoyl-CoA <=> 3-Hydroxy-2,6-dimethyl-5-methylene-heptanoyl-CoA in the cytosol. trans-2-Methyl-5-isopropylhexa-2,5-dienoyl-CoA hydro-lyase (EC 4.2.1.17), encoded by (NODE_1_28920_31061 or NODE_32_83796_81610 or NODE_43_4308_6494) and NODE_1_823514_824236. KEGG R06412; MetaNetX MNXR110229.
- H2O + 5-Carboxy-2-pentenoyl-CoA <=> H+ + (3S)-3-Hydroxyadipyl-CoA in the cytosol. (3S)-3-hydroxyacyl-CoA hydro-lyase (EC 4.2.1.17), encoded by (NODE_1_28920_31061 or NODE_32_83796_81610 or NODE_43_4308_6494) and NODE_1_823514_824236. MetaNetX MNXR110666.
- (S)-3-Hydroxyacyl-CoA <=> H2O + trans-2-Enoyl-CoA in the cytosol. (3S)-3-Hydroxyacyl-CoA hydro-lyase (EC 4.2.1.17), encoded by (NODE_1_28920_31061 or NODE_32_83796_81610 or NODE_43_4308_6494) and NODE_1_823514_824236. KEGG R02685; MetaNetX MNXR107667.
- (R)-3-Hydroxyacyl-CoA <=> H2O + cis-2,3-Dehydroacyl-CoA in the cytosol. (3R)-3-Hydroxyacyl-CoA hydro-lyase (EC 4.2.1.17), encoded by (NODE_1_28920_31061 or NODE_32_83796_81610 or NODE_43_4308_6494) and NODE_1_823514_824236. KEGG R03224; MetaNetX MNXR108030.
- (S)-3-Hydroxycapryloyl-CoA <=> (R)-3-Hydroxycapryloyl-CoA in the cytosol. (S)-3-Hydroxycapryloyl-CoA 3-epimerase (EC 5.1.2.3), encoded by NODE_1_28920_31061 or NODE_32_83796_81610 or NODE_43_4308_6494.
- 3-Hydroxy-OPC8-CoA <=> H2O + trans-2-Enoyl-OPC8-CoA in the cytosol. rxn07679 (EC 4.2.1.17), encoded by (NODE_1_28920_31061 or NODE_32_83796_81610 or NODE_43_4308_6494) and NODE_1_823514_824236. KEGG R07889; MetaNetX MNXR111472.
- 3-Hydroxy-OPC6-CoA <=> H2O + trans-2-Enoyl-OPC6-CoA in the cytosol. rxn07683 (EC 4.2.1.17), encoded by (NODE_1_28920_31061 or NODE_32_83796_81610 or NODE_43_4308_6494) and NODE_1_823514_824236. KEGG R07893; MetaNetX MNXR111476.
- 3-Hydroxy-OPC4-CoA <=> H2O + trans-2-Enoyl-OPC4-CoA in the cytosol. rxn07687 (EC 4.2.1.17), encoded by (NODE_1_28920_31061 or NODE_32_83796_81610 or NODE_43_4308_6494) and NODE_1_823514_824236. KEGG R07897; MetaNetX MNXR111480.
- H2O + (2E)-5-Methylhexa-2,4-dienoyl-CoA <=> 3-Hydroxy-5-methylhex-4-enoyl-CoA in the cytosol. 3-hydroxy-5-methylhex-4-enoyl-CoA hydro-lyase (EC 4.2.1.17), encoded by (NODE_1_28920_31061 or NODE_32_83796_81610 or NODE_43_4308_6494) and NODE_1_823514_824236. KEGG R08093; MetaNetX MNXR111672.
- (S)-3-Hydroxyoctadecanoyl-CoA <=> H2O + (2E)-Octadecenoyl-CoA in the cytosol. 3-hydroxyacyl-CoA dehydratase (3-hydroxyoctadecanoyl-CoA) (EC 4.2.1.17), encoded by (NODE_1_28920_31061 or NODE_32_83796_81610 or NODE_43_4308_6494) and NODE_1_823514_824236.
- Hexadecenoyl-CoA => H+ + (2E)-Hexadecenoyl-CoA in the cytosol. hexadecenoyl-coa cis-trans isomerization (EC 5.3.3.8), encoded by NODE_1_28920_31061 or NODE_32_83796_81610 or NODE_43_4308_6494.
- Octadecenoyl-CoA => (2E)-Octadecenoyl-CoA in the cytosol. Octadecenoyl-coa cis-trans isomerization (EC 5.3.3.8), encoded by NODE_1_28920_31061 or NODE_32_83796_81610 or NODE_43_4308_6494.
- Tetradecenoyl-CoA => H+ + (2E)-Tetradecenoyl-CoA in the cytosol. tetradecenoyl-coa cis-trans isomerization (EC 5.3.3.8), encoded by NODE_1_28920_31061 or NODE_32_83796_81610 or NODE_43_4308_6494.
- H2O + H+ + Methacrylyl-CoA <=> 3-Hydroxyisobutyryl-CoA in the cytosol. Enoyl-CoA hydratase (EC 4.2.1.17), encoded by (NODE_1_28920_31061 or NODE_32_83796_81610 or NODE_43_4308_6494) and NODE_1_823514_824236.

Subsystem: unsaturated, even numbered fatty acid beta-oxidation